M14_S347.asm1 (Gibbons-Lab/2023_cdiff_venturelli): Phosphonate and phosphate metabolism
Organism: an organism or community that the file does not name
3 reactions and 6 genes.
The model file names no subsystems; reactions are grouped by the subsystem or pathway that their identifiers have in BiGG, VMH, KEGG or MetaCyc, so a group may be only a fragment of its pathway.

- Phosphonoacetaldehyde + H2O + H+ + NAD+ → NADH + Phosphonoacetate in the cytosol. PHHL2, encoded by M14_S347_k141_71_63.
- H2O + Phosphonoacetate ⇌ Acetate + 3 H+ + Phosphate in the cytosol. PHHL, encoded by M14_S347_k141_244_8.
- H2O + NAD+ + Phosphonate ⇌ 3 H+ + NADH + Phosphate in the cytosol. PHNO, encoded by M14_S347_k141_176_82 or M14_S347_k141_176_83 or M14_S347_k141_176_84 or M14_S347_k141_176_85.

Genes: M14_S347_k141_244_8, M14_S347_k141_71_63, M14_S347_k141_176_82, M14_S347_k141_176_83, M14_S347_k141_176_84, M14_S347_k141_176_85